One subsystem of Recon4_BRCA (SysBioChalmers/EnzymeConstrained_humanModels), a genome-scale metabolic model of Homo sapiens: 3 reactions and 11 genes.

1. HMR_4490, EC 2.7.1.1
   ATP + mannose → ADP + mannose-6-phosphate  (cytosol)
   Genes: HKDC1 or HK1 or HK2 or HK3

2. HMR_4706, EC 3.1.3.46, 3.1.3.11
   fructose-2,6-bisphosphate + H2O → fructose-6-phosphate + Pi  (cytosol)
   Genes: TIGAR or DLX4 or PFKFB4 or PFKFB2 or PFKFB1 or PFKFB3

3. HMR_8768, EC 1.1.1.271
   GDP-4-dehydro-6-deoxy-D-mannose + H+ + NADPH → GDP-L-fucose + NADP+  (cytosol)
   Genes: GFUS

Genes: HKDC1, HK1, HK2, HK3, TIGAR, DLX4, PFKFB4, PFKFB2, PFKFB1, PFKFB3, GFUS

Subsystem: Fructose and Mannose metabolism